pyruvate fermentation to acetate IV in an organism or community that the file does not name
Subsystem of 2_gapfilling_blastp (AuReMe/MeneVal), a genome-scale metabolic model of an organism or community that the file does not name. It holds 3 reactions and 10 genes.

1. Acetate kinase (ACETATEKIN-RXN)
   ATP + acetate <-> ADP + acetyl phosphate  (cytosol)
   Genes: (c4530) or (c2838)

2. Phosphate acetyltransferase (PHOSACETYLTRANS-RXN)
   phosphate + acetyl-CoA <-> CoA + acetyl phosphate  (cytosol)
   Genes: (c2983) or (c2840) or (c2988)

3. Putative conserved protein (PYRUVFORMLY-RXN)
   formate + acetyl-CoA <-> pyruvate + CoA  (cytosol)
   Genes: (c3103) or (c0908) or (c3872) or (c4537) or (c4537 and c4910) or (c4910)

Genes: c4530, c2838, c2983, c2840, c2988, c3103, c0908, c3872, c4537, c4910